Inositol phosphate metabolism in Homo sapiens
Subsystem of RECON1 (escher/escher.github.io), a genome-scale metabolic model of Homo sapiens. It holds 65 reactions and 58 genes.
The model file names no subsystems; reactions are grouped by the subsystem or pathway that their identifiers have in BiGG, VMH, KEGG or MetaCyc, so a group may be only a fragment of its pathway.

1. inositol-1,3,4,6-tetrakisphosphate 5-kinase, nucleus (MI1346PKn)
   1D-myo-Inositol 1,3,4,6-tetrakisphosphate + ATP -> H+ + ADP + 1D-myo-Inositol 1,3,4,5,6-pentakisphosphate  (nucleus)
   Genes: IPMK

2. myo-Inositol-1-phosphate synthase (MI1PS), EC 5.5.1.4
   D-Glucose 6-phosphate -> 1D-myo-Inositol 1-phosphate  (cytosol)
   Genes: ISYNA1

3. inositol-3,4,5,6-tetrakisphosphate 1-kinase (MI3456PK)
   1D-myo-Inositol 3,4,5,6-tetrakisphosphate + ATP -> 1D-myo-Inositol 1,3,4,5,6-pentakisphosphate + h(c) + ADP  (cytosol)

4. inositol-1,3,4,5,6-pentakisphosphate 2-kinase (MI13456PK)
   ATP + 1D-myo-Inositol 1,3,4,5,6-pentakisphosphate -> myo-Inositol hexakisphosphate + h(c) + ADP  (cytosol)

5. phosphatidylinositol 4-phosphate 3-kinase, endoplasmic reticulum (PI4P3Ker)
   1-Phosphatidyl-1D-myo-inositol 4-phosphate (Homo sapiens) + ATP -> phosphatidylinositol-3,4-bisphosphate (Homo sapiens) + ADP + H+  (endoplasmic reticulum)
   Genes: PIK3C2B

6. phosphatidylinositol-5-phosphate 3-kinase, endoplasmic reticulum (PI5P3Ker)
   ATP + 1-Phosphatidyl-1D-myo-inositol 5-phosphate (Homo sapiens) -> phosphatidylinositol-3,5-bisphosphate (Homo sapiens) + H+ + ADP  (endoplasmic reticulum)
   Genes: PIK3C2B

7. phosphatidylinositol 3-kinase, endoplasmic reticulum (PIK3er)
   phosphatidylinositol (homo sapiens) + ATP -> ADP + H+ + 1-Phosphatidyl-1D-myo-inositol 3-phosphate (Homo sapiens)  (endoplasmic reticulum)
   Genes: PIK3C2B

8. 5-diphosphoinositol-1,2,3,4,6-pentakisphosphate diphosphohydrolase (PMI12346PH), EC 3.6.1.52
   H2O + 5-Diphosphoinositol pentakisphosphate -> myo-Inositol hexakisphosphate + Phosphate + h(c)  (cytosol)
   Genes: IP6K3 or IP6K1 or IP6K1

9. 5-diphosphoinositol-1,2,3,4,6-pentakisphosphate diphosphohydrolase, nuclear (PMI12346PHn), EC 3.6.1.52
   H2O + 5-Diphosphoinositol pentakisphosphate -> H+ + myo-Inositol hexakisphosphate + Phosphate  (nucleus)
   Genes: IP6K3 or IP6K1 or IP6K1 or IP6K2 or IP6K2 or IP6K2 or IP6K2 or IP6K2 or IP6K2

10. diphosphoinositol-1,3,4,6-tetrakisphosphate diphosphohydrolase (PMI1346PH)
   H2O + Diphosphoinositol tetrakisphosphate -> 1D-myo-Inositol 1,3,4,5,6-pentakisphosphate + Phosphate + h(c)  (cytosol)
   Genes: IP6K3 or IP6K1 or IP6K1

11. diphosphoinositol-1,3,4,6-tetrakisphosphate diphosphohydrolase, nucleus (PMI1346PHn)
   Diphosphoinositol tetrakisphosphate + H2O -> H+ + 1D-myo-Inositol 1,3,4,5,6-pentakisphosphate + Phosphate  (nucleus)
   Genes: IP6K2 or IP6K2 or IP6K2 or IP6K2 or IP6K2 or IP6K3 or IP6K1 or IP6K1 or IP6K2

12. inositol-1,3,4,5-triphosphate 6-kinase, nucleus (MI1345PKn)
   1D-myo-Inositol 1,3,4,5-tetrakisphosphate + ATP -> H+ + ADP + 1D-myo-Inositol 1,3,4,5,6-pentakisphosphate  (nucleus)
   Genes: IPMK

13. inositol-1,3,4,5-trisphosphate 5-phosphatase (MI1345PP)
   H2O + 1D-myo-Inositol 1,3,4,5-tetrakisphosphate -> Phosphate + 1D-myo-Inositol 1,3,4-trisphosphate  (cytosol)
   Genes: INPP5B or SYNJ1 or SYNJ1 or INPP5E or INPP5A or INPP5D or INPPL1 or INPP5J or INPP5J

14. inositol-1,3,4-trisphosphate 4-phosphatase (MI134P4P), EC 3.1.3.66
   H2O + 1D-myo-Inositol 1,3,4-trisphosphate -> 1D-myo-Inositol 1,3-bisphosphate + Phosphate  (cytosol)

15. inositol-1,3-bisphosphate 3-phosphatase (MI13PP), EC 3.1.3.64
   1D-myo-Inositol 1,3-bisphosphate + H2O -> 1D-myo-Inositol 1-phosphate + Phosphate  (cytosol)

16. inositol-1,3,4-trisphosphate 6-kinase (MI134PK), EC 2.7.1.159
   1D-myo-Inositol 1,3,4-trisphosphate + ATP -> 1D-myo-Inositol 1,3,4,6-tetrakisphosphate + h(c) + ADP  (cytosol)

17. inositol-1,3,4-trisphosphate 1-phosphatase (MI134PP), EC 3.1.3.57
   1D-myo-Inositol 1,3,4-trisphosphate + H2O -> Phosphate + 1D-myo-Inositol 3,4-bisphosphate  (cytosol)
   Genes: INPP1

18. inositol-3,4-bisphosphate 4-phosphatase (MI34PP), EC 3.1.3.66
   H2O + 1D-myo-Inositol 3,4-bisphosphate -> 1D-myo-Inositol 3-phosphate + Phosphate  (cytosol)
   Genes: INPP4A or INPP4B or INPP4A

19. myo-inositol 3-phosphatase (MI3PP), EC 3.1.3.25
   1D-myo-Inositol 3-phosphate + H2O -> Phosphate + myo-Inositol  (cytosol)
   Genes: IMPA1 or IMPA2

20. inositol-1,4,5,6- tetrakisphosphate 3-kinase, nucleus (MI1456PKn)
   1D-myo-Inositol 1,4,5,6-tetrakisphosphate + ATP -> H+ + ADP + 1D-myo-Inositol 1,3,4,5,6-pentakisphosphate  (nucleus)
   Genes: IPMK

21. inositol-1,4,5-triphosphate 6-kinase, nucleus (MI145P6Kn)
   1D-myo-Inositol 1,4,5-trisphosphate + ATP -> H+ + 1D-myo-Inositol 1,4,5,6-tetrakisphosphate + ADP  (nucleus)
   Genes: IPMK

22. inositol-1,4,5-trisphosphate 3-kinase (MI145PK)
   1D-myo-Inositol 1,4,5-trisphosphate + ATP -> ADP + 1D-myo-Inositol 1,3,4,5-tetrakisphosphate + h(c)  (cytosol)
   Genes: ITPKA or ITPKB or ITPKC

23. inositol-1,4,5-trisphosphate 3-kinase, nucleus (MI145PKn)
   1D-myo-Inositol 1,4,5-trisphosphate + ATP -> H+ + 1D-myo-Inositol 1,3,4,5-tetrakisphosphate + ADP  (nucleus)
   Genes: IPMK

24. inositol-1,4,5-trisphosphate 5-phosphatase (MI145PP)
   1D-myo-Inositol 1,4,5-trisphosphate + H2O -> 1D-myo-Inositol 1,4-bisphosphate + Phosphate  (cytosol)
   Genes: INPP5B or SYNJ1 or SYNJ1 or INPP5E or INPP5A or INPP5D or INPPL1 or INPP5J or INPP5J

25. inositol-1,4-bisphosphate 4-phosphatase (MI14P4P)
   1D-myo-Inositol 1,4-bisphosphate + H2O -> Phosphate + 1D-myo-Inositol 1-phosphate  (cytosol)

26. inositol-1,4-bisphosphate 1-phosphatase (MI14PP), EC 3.1.3.57
   1D-myo-Inositol 1,4-bisphosphate + H2O -> Phosphate + 1D-myo-Inositol 4-phosphate  (cytosol)
   Genes: INPP1

27. myo-inositol 4-phosphatase (MI4PP), EC 3.1.3.25
   H2O + 1D-myo-Inositol 4-phosphate -> Phosphate + myo-Inositol  (cytosol)
   Genes: IMPA1 or IMPA2

28. phosphatidylinositol-3,4,5-trisphosphate 3-phosphatase (PI345P3P)
   H2O + phosphatidylinositol-3,4,5-trisphosphate (Homo sapiens) -> phosphatidylinositol 4,5-bisphosphate (Homo sapiens) + Phosphate  (cytosol)
   Genes: PTEN

29. phosphatidylinositol 4,5-bisphosphate 3-kinase (PI45P3K)
   phosphatidylinositol 4,5-bisphosphate (Homo sapiens) + ATP -> phosphatidylinositol-3,4,5-trisphosphate (Homo sapiens) + h(c) + ADP  (cytosol)
   Genes: (PIK3CA and PIK3R1) or (PIK3CB and PIK3R1) or (PIK3CA and PIK3R1) or (PIK3CA and PIK3R1) or (PIK3CA and PIK3R2) or (PIK3CA and PIK3R3) or (PIK3CB and PIK3R1) or (PIK3CB and PIK3R1) or (PIK3CD and PIK3R1) or (PIK3CD and PIK3R1) or (PIK3CD and PIK3R1) or (PIK3CD and PIK3R2) or (PIK3CD and PIK3R3) or (PIK3CB and PIK3R2) or (PIK3CB and PIK3R3) or (PIK3R5 and PIK3CG) or (HCST and PIK3CG)

30. phosphatidylinositol-3,4,5-trisphosphate 5-phosphatase (PI345P5P)
   H2O + phosphatidylinositol-3,4,5-trisphosphate (Homo sapiens) -> phosphatidylinositol-3,4-bisphosphate (Homo sapiens) + Phosphate  (cytosol)
   Genes: SYNJ1 or SYNJ2 or INPP5J or INPP5J or INPP5A or INPP5B or INPP5D or INPP5E or INPPL1 or SYNJ1

31. phosphatidylinositol 3,4-bisphosphate 5-kinase (PI34P5K)
   phosphatidylinositol-3,4-bisphosphate (Homo sapiens) + ATP -> phosphatidylinositol-3,4,5-trisphosphate (Homo sapiens) + h(c) + ADP  (cytosol)
   Genes: PIP5K1A or PIP5K1B or PIP5K1C

32. phosphatidylinositol-4,5-bisphosphate 4-phosphatase (PI45P4P)
   phosphatidylinositol 4,5-bisphosphate (Homo sapiens) + H2O -> Phosphate + 1-Phosphatidyl-1D-myo-inositol 5-phosphate (Homo sapiens)  (cytosol)

33. phosphatidylinositol-5-phosphate 3-kinase (PI5P3K)
   1-Phosphatidyl-1D-myo-inositol 5-phosphate (Homo sapiens) + ATP -> phosphatidylinositol-3,5-bisphosphate (Homo sapiens) + h(c) + ADP  (cytosol)
   Genes: PIK3C2B or PIK3C2G or PIK3C3 or (PIK3CA and PIK3R1) or (PIK3CA and PIK3R1) or (PIK3CA and PIK3R1) or (PIK3CA and PIK3R2) or (PIK3CA and PIK3R3) or (PIK3CB and PIK3R1) or (PIK3CB and PIK3R1) or (PIK3CB and PIK3R1) or (PIK3CB and PIK3R2) or (PIK3CB and PIK3R3) or (PIK3CD and PIK3R1) or (PIK3CD and PIK3R1) or (PIK3CD and PIK3R1) or (PIK3CD and PIK3R2) or (PIK3CD and PIK3R3) or (HCST and PIK3CG) or (PIK3R5 and PIK3CG) or PIK3C2A

34. phosphatidylinositol-3,5-bisphosphate 3-phosphatase (PI35P3P)
   phosphatidylinositol-3,5-bisphosphate (Homo sapiens) + H2O -> Phosphate + 1-Phosphatidyl-1D-myo-inositol 5-phosphate (Homo sapiens)  (cytosol)
   Genes: MTMR3 or MTMR3 or MTMR3

35. phosphatidylinositol-5-phosphate 4-kinase (PI5P4K)
   1-Phosphatidyl-1D-myo-inositol 5-phosphate (Homo sapiens) + ATP -> phosphatidylinositol 4,5-bisphosphate (Homo sapiens) + h(c) + ADP  (cytosol)
   Genes: PI4KA or PI4KB or PI4K2A

36. phosphatidylinositol-4,5-bisphosphate 5-phosphatase (PI45P5P)
   phosphatidylinositol 4,5-bisphosphate (Homo sapiens) + H2O -> Phosphate + 1-Phosphatidyl-1D-myo-inositol 4-phosphate (Homo sapiens)  (cytosol)
   Genes: OCRL or OCRL or SYNJ2 or INPP5E or INPP5B or SYNJ1 or SYNJ1

37. phosphatidylinositol 4-phosphate 3-kinase (PI4P3K)
   ATP + 1-Phosphatidyl-1D-myo-inositol 4-phosphate (Homo sapiens) -> ADP + phosphatidylinositol-3,4-bisphosphate (Homo sapiens) + h(c)  (cytosol)
   Genes: PIK3C2A or PIK3C2B or PIK3C2G or (PIK3CA and PIK3R1) or (PIK3CA and PIK3R1) or (PIK3CA and PIK3R1) or (PIK3CA and PIK3R2) or (PIK3CA and PIK3R3) or (PIK3CB and PIK3R1) or (PIK3CB and PIK3R1) or (PIK3CB and PIK3R1) or (PIK3CB and PIK3R2) or (PIK3CB and PIK3R3) or (PIK3CD and PIK3R1) or (PIK3CD and PIK3R1) or (PIK3CD and PIK3R1) or (PIK3CD and PIK3R2) or (PIK3CD and PIK3R3) or (HCST and PIK3CG) or (PIK3R5 and PIK3CG)

38. phosphatidylinositol 4-phosphate phospholipase C (PI4PLC)
   H2O + 1-Phosphatidyl-1D-myo-inositol 4-phosphate (Homo sapiens) -> 1D-myo-Inositol 1,4-bisphosphate + h(c) + diacylglycerol (homo sapiens)  (cytosol)
   Genes: PLCZ1 or PLCD3 or PLCXD2 or PLCD1 or PLCE1 or PLCG2 or PLCB4 or PLCB4 or PLCB1 or PLCB1 or PLCB3 or PLCG1 or PLCG1 or PLCL1 or PLCB2 or PLCH2 or PLCH1 or PLCD4

39. phosphatidylinositol-4-phosphate 4-phosphatase (PI4PP)
   H2O + 1-Phosphatidyl-1D-myo-inositol 4-phosphate (Homo sapiens) -> pail_hs(c) + Phosphate  (cytosol)

40. phosphatidylinositol 3-kinase (PIK3)
   pail_hs(c) + ATP -> 1-Phosphatidyl-1D-myo-inositol 3-phosphate (Homo sapiens) + h(c) + ADP  (cytosol)
   Genes: PIK3C2A or PIK3C2B or PIK3C2G or PIK3C3 or (PIK3CA and PIK3R1) or (PIK3CA and PIK3R1) or (PIK3CA and PIK3R1) or (PIK3CA and PIK3R2) or (PIK3CA and PIK3R3) or (PIK3CB and PIK3R1) or (PIK3CB and PIK3R1) or (PIK3CB and PIK3R1) or (PIK3CB and PIK3R2) or (PIK3CB and PIK3R3) or (PIK3CD and PIK3R1) or (PIK3CD and PIK3R1) or (PIK3CD and PIK3R1) or (PIK3CD and PIK3R2) or (PIK3CD and PIK3R3) or (HCST and PIK3CG) or (PIK3R5 and PIK3CG)

41. phosphatidylinositol 3-phosphate 4-kinase (PI3P4K)
   1-Phosphatidyl-1D-myo-inositol 3-phosphate (Homo sapiens) + ATP -> phosphatidylinositol-3,4-bisphosphate (Homo sapiens) + h(c) + ADP  (cytosol)
   Genes: PIP5K1A or PIP5K1B or PIP5K1C or PI4KA or PI4KB or PI4K2A

42. phosphatidylinositol 3-phosphate 5-kinase (PI3P5K)
   1-Phosphatidyl-1D-myo-inositol 3-phosphate (Homo sapiens) + ATP -> phosphatidylinositol-3,5-bisphosphate (Homo sapiens) + h(c) + ADP  (cytosol)
   Genes: PIP5K1A or PIP5K1B or PIP5K1C

43. phosphatidylinositol-3-phosphate 3-phosphatase (PI3PP)
   H2O + 1-Phosphatidyl-1D-myo-inositol 3-phosphate (Homo sapiens) -> pail_hs(c) + Phosphate  (cytosol)
   Genes: MTMR3 or MTMR3 or MTMR3

44. phosphatidylinositol 5-kinase (PIK5)
   pail_hs(c) + ATP -> ADP + 1-Phosphatidyl-1D-myo-inositol 5-phosphate (Homo sapiens) + h(c)  (cytosol)
   Genes: PIP5K1A or PIP5K1B or PIP5K1C

45. phosphatidylinositol phospholipase C (PIPLC)
   pail_hs(c) + H2O -> 1D-myo-Inositol 1-phosphate + h(c) + diacylglycerol (homo sapiens)  (cytosol)
   Genes: PLCZ1 or PLCD3 or PLCXD2 or PLCD1 or PLCE1 or PLCG2 or PLCB4 or PLCB4 or PLCB1 or PLCB1 or PLCB3 or PLCG1 or PLCG1 or PLCL1 or PLCD4 or PLCB2 or PLCH2 or PLCH1

46. phosphatidylinositol 4,5-bisphosphate phospholipase C (PI45PLC)
   phosphatidylinositol 4,5-bisphosphate (Homo sapiens) + H2O -> 1D-myo-Inositol 1,4,5-trisphosphate + diacylglycerol (homo sapiens) + h(c)  (cytosol)
   Genes: PLCZ1 or PLCD3 or PLCXD2 or PLCH1 or PLCE1 or PLCG2 or PLCB4 or PLCB4 or PLCB1 or PLCB1 or PLCB3 or PLCG1 or PLCG1 or PLCL1 or PLCD4 or PLCB2 or PLCH2 or PLCD1

47. phosphatidylinositol-3,4,5-trisphosphate 3-phosphatase, nuclear (PI345P3Pn)
   phosphatidylinositol-3,4,5-trisphosphate (Homo sapiens) + H2O -> phosphatidylinositol 4,5-bisphosphate (Homo sapiens) + Phosphate  (nucleus)
   Genes: PTEN

48. phosphatidylinositol 4,5-bisphosphate 3-kinase, nuclear (PI45P3Kn)
   ATP + phosphatidylinositol 4,5-bisphosphate (Homo sapiens) -> H+ + ADP + phosphatidylinositol-3,4,5-trisphosphate (Homo sapiens)  (nucleus)

49. phosphatidylinositol-3,4,5-trisphosphate 5-phosphatase, nuclear (PI345P5Pn)
   phosphatidylinositol-3,4,5-trisphosphate (Homo sapiens) + H2O -> phosphatidylinositol-3,4-bisphosphate (Homo sapiens) + Phosphate  (nucleus)

50. phosphatidylinositol-3,4-bisphosphate 3-phosphatase, nuclear (PI34P3Pn)
   phosphatidylinositol-3,4-bisphosphate (Homo sapiens) + H2O -> 1-Phosphatidyl-1D-myo-inositol 4-phosphate (Homo sapiens) + Phosphate  (nucleus)

51. phosphatidylinositol 4-phosphate 3-kinase, nuclear (PI4P3Kn)
   1-Phosphatidyl-1D-myo-inositol 4-phosphate (Homo sapiens) + ATP -> H+ + phosphatidylinositol-3,4-bisphosphate (Homo sapiens) + ADP  (nucleus)

52. phosphatidylinositol-3,4-bisphosphate 4-phosphatase, nuclear (PI34P4Pn)
   phosphatidylinositol-3,4-bisphosphate (Homo sapiens) + H2O -> 1-Phosphatidyl-1D-myo-inositol 3-phosphate (Homo sapiens) + Phosphate  (nucleus)

53. phosphatidylinositol-3-phosphate 3-phosphatase, nuclear (PI3P3Pn)
   1-Phosphatidyl-1D-myo-inositol 3-phosphate (Homo sapiens) + H2O -> phosphatidylinositol (homo sapiens) + Phosphate  (nucleus)

54. phosphatidylinositol 3-kinase, nuclear (PIK3n)
   ATP + phosphatidylinositol (homo sapiens) -> H+ + 1-Phosphatidyl-1D-myo-inositol 3-phosphate (Homo sapiens) + ADP  (nucleus)

55. phosphatidylinositol 3-phosphate 4-kinase, nuclear (PI3P4Kn)
   1-Phosphatidyl-1D-myo-inositol 3-phosphate (Homo sapiens) + ATP -> H+ + phosphatidylinositol-3,4-bisphosphate (Homo sapiens) + ADP  (nucleus)

56. phosphatidylinositol 3,4-bisphosphate 5-kinase, nuclear (PI34P5Kn)
   ATP + phosphatidylinositol-3,4-bisphosphate (Homo sapiens) -> H+ + ADP + phosphatidylinositol-3,4,5-trisphosphate (Homo sapiens)  (nucleus)

57. phosphatidylinositol 4-kinase, nuclear (PIK4n)
   ATP + phosphatidylinositol (homo sapiens) -> H+ + 1-Phosphatidyl-1D-myo-inositol 4-phosphate (Homo sapiens) + ADP  (nucleus)

58. phosphatidylinositol-4-phosphate 4-phosphatase, nuclear (PI4P4Pn)
   1-Phosphatidyl-1D-myo-inositol 4-phosphate (Homo sapiens) + H2O -> phosphatidylinositol (homo sapiens) + Phosphate  (nucleus)

59. phosphatidylinositol 5-kinase, nuclear (PIK5n)
   ATP + phosphatidylinositol (homo sapiens) -> H+ + 1-Phosphatidyl-1D-myo-inositol 5-phosphate (Homo sapiens) + ADP  (nucleus)

60. phosphatidylinositol-5-phosphate 4-kinase, nuclear (PI5P4Kn)
   ATP + 1-Phosphatidyl-1D-myo-inositol 5-phosphate (Homo sapiens) -> H+ + phosphatidylinositol 4,5-bisphosphate (Homo sapiens) + ADP  (nucleus)

61. phosphatidylinositol-4,5-bisphosphate 5-phosphatase, nuclear (PI45P5Pn)
   phosphatidylinositol 4,5-bisphosphate (Homo sapiens) + H2O -> 1-Phosphatidyl-1D-myo-inositol 4-phosphate (Homo sapiens) + Phosphate  (nucleus)

62. phosphatidylinositol 4-phosphate 5-kinase, nuclear (PI4P5Kn)
   1-Phosphatidyl-1D-myo-inositol 4-phosphate (Homo sapiens) + ATP -> H+ + phosphatidylinositol 4,5-bisphosphate (Homo sapiens) + ADP  (nucleus)

63. phosphatidylinositol 4,5-bisphosphate phospholipase C, nucleus (PI45PLCn)
   H2O + phosphatidylinositol 4,5-bisphosphate (Homo sapiens) -> H+ + 1D-myo-Inositol 1,4,5-trisphosphate + diacylglycerol (homo sapiens)  (nucleus)
   Genes: PLCB1 or PLCB1

64. phosphatidylinositol 4-phosphate phospholipase C, nucleus (PI4PLCn)
   1-Phosphatidyl-1D-myo-inositol 4-phosphate (Homo sapiens) + H2O -> H+ + diacylglycerol (homo sapiens) + 1D-myo-Inositol 1,4-bisphosphate  (nucleus)
   Genes: PLCB1 or PLCB1

65. phosphatidylinositol phospholipase C, nucleus (PIPLCn)
   phosphatidylinositol (homo sapiens) + H2O -> H+ + diacylglycerol (homo sapiens) + 1D-myo-Inositol 1-phosphate  (nucleus)
   Genes: PLCB1 or PLCB1

Genes: IPMK, INPP5B, SYNJ1, INPP5E, INPP5A, INPP5D, INPPL1, INPP5J, INPP1, ITPKA, ITPKB, ITPKC, ISYNA1, INPP4A, INPP4B, IMPA1, IMPA2, PTEN, SYNJ2, PIP5K1A, PIP5K1B, PIP5K1C, MTMR3, PI4KA, PI4KB, PI4K2A, PIK3CA, PIK3R1, PIK3CB, PIK3R2, PIK3R3, PIK3CD, PIK3R5, PIK3CG, HCST, OCRL, PLCZ1, PLCD3, PLCXD2, PLCH1, PLCE1, PLCG2, PLCB4, PLCB1, PLCB3, PLCG1, PLCL1, PLCD4, PLCB2, PLCH2, PLCD1, PIK3C2A, PIK3C2B, PIK3C2G, PIK3C3, IP6K3, IP6K1, IP6K2